One subsystem of Path2Models BMID000000142035, a genome-scale metabolic model of Cellulosilyticum lentocellum (strain ATCC 49066 / DSM 5427 / NCIMB 11756 / RHM5): 24 reactions and 28 genes.
The model assigns no subsystems; reactions are grouped by the KEGG pathway of their KEGG reaction, so a group may be only a fragment of its pathway. Arrows are two-way because the pipeline did not curate directions.

1. isocitrate hydro-lyase (cis-aconitate-forming), EC 4.2.1.3
   H2O + cis-aconitate(3-) ⇌ isocitrate(3-)  (intracellular)
   Genes: Clole_3688

2. citrate hydro-lyase (cis-aconitate-forming), EC 4.2.1.3, 4.2.1.4
   H2O + cis-aconitate(3-) ⇌ citrate  (intracellular)
   Genes: Clole_3688

3. acetyl-CoA:oxaloacetate C-acetyltransferase (thioester-hydrolysing), EC 2.3.3.1, 2.3.3.3, 4.1.3.7
   H2O + acetyl-CoA(4-) + oxaloacetate ⇌ H(+) + CoA + citrate  (intracellular)
   Genes: Clole_1766 or MetaCyc_GIWK_1870_MONOMER

4. L-Glutamate:ammonia ligase (ADP-forming), EC 6.3.1.2
   H(+) + L-glutamine zwitterion + ADP + phosphate ⇌ NH4(+) + ATP + L-glutamate  (intracellular)
   Genes: Clole_2194 or Clole_4238 or Clole_4245 or MetaCyc_GIWK_4389_MONOMER

5. L-glutamate:ferredoxin oxidoreductase (transaminating), EC 1.4.7.1
   2 H(+) + 2 reduced ferredoxin + 2-oxoglutarate + L-glutamine zwitterion ⇌ 2 oxidized ferredoxin + 2 L-glutamate  (intracellular)
   Genes: Clole_4244 or MetaCyc_GIWK_4388_MONOMER

6. glycine synthase, EC 1.4.4.2, 1.8.1.4, 2.1.2.10
   glycine + (6S)-5,6,7,8-tetrahydrofolate + NAD(+) ⇌ NADH(2-) + CO(2) + NH4(+) + (6R)-5,10-methylenetetrahydrofolate  (intracellular)

7. Formate:NAD+ oxidoreductase, EC 1.2.1.2
   formate + NAD(+) ⇌ NADH(2-) + CO(2)  (intracellular)

8. D-Glycerate:NAD+ 2-oxidoreductase, EC 1.1.1.26, 1.1.1.29, 1.1.1.79, 1.1.1.81
   H(+) + NADH(2-) + 3-hydroxypyruvate ⇌ D-glycerate + NAD(+)  (intracellular)
   Genes: Clole_0256

9. D-Glycerate:NADP+ 2-oxidoreductase, EC 1.1.1.79, 1.1.1.81, 1.1.1.92
   H(+) + 3-hydroxypyruvate + NADPH ⇌ D-glycerate + NADP(+)  (intracellular)
   Genes: Clole_0256 or MetaCyc_GIWK_308_MONOMER

10. (R)-Glycerate:NAD+ oxidoreductase, EC 1.1.1.-, 1.1.1.60
   H(+) + NADH(2-) + 2-hydroxy-3-oxopropanoate ⇌ D-glycerate + NAD(+)  (intracellular)
   Genes: Clole_2718

11. (R)-Glycerate:NADP+ oxidoreductase, EC 1.1.1.60
   H(+) + 2-hydroxy-3-oxopropanoate + NADPH ⇌ D-glycerate + NADP(+)  (intracellular)
   Genes: Clole_2718 or MetaCyc_GIWK_2831_MONOMER

12. glycolate:NADP+ oxidoreductase, EC 1.1.1.26, 1.1.1.79
   H(+) + NADPH + glyoxylate ⇌ glycolate + NADP(+)  (intracellular)
   Genes: Clole_4165

13. Glycolate:oxygen 2-oxidoreductase, EC 1.1.3.-, 1.1.3.15
   hydrogen peroxide + glyoxylate ⇌ glycolate + dioxygen  (intracellular)
   Genes: Clole_4165

14. 2-Phosphoglycolate phosphohydrolase, EC 3.1.3.18
   H2O + 2-phosphonatoglycolate(3-) ⇌ glycolate + phosphate  (intracellular)
   Genes: Clole_0684 or Clole_1909 or Clole_2606 or MetaCyc_GIWK_2015_MONOMER

15. Glycolate:NAD+ oxidoreductase, EC 1.1.1.26, 1.1.1.29, 1.1.1.79
   H(+) + NADH(2-) + glyoxylate ⇌ glycolate + NAD(+)  (intracellular)
   Genes: Clole_4165 or MetaCyc_GIWK_1550_MONOMER

16. glycolate:acceptor 2-oxidoreductase, EC 1.1.99.14
   AH2 + glyoxylate ⇌ glycolate + an oxidized electron acceptor  (intracellular)
   Genes: Clole_4165

17. (S)-malate:NAD+ oxidoreductase, EC 1.1.1.299, 1.1.1.37, 1.1.1.38
   H(+) + NADH(2-) + oxaloacetate ⇌ NAD(+) + (S)-malate  (intracellular)
   Genes: MetaCyc_GIWK_1794_MONOMER

18. (S)-Malate:CoA ligase (ADP-forming), EC 6.2.1.9
   CoA + ATP + (S)-malate ⇌ (S)-malyl-CoA + ADP + phosphate  (intracellular)

19. (3S)-3-carboxy-3-hydroxypropanoyl-CoA glyoxylate-lyase (acetyl-CoA-forming), EC 4.1.3.24
   acetyl-CoA(4-) + glyoxylate ⇌ (S)-malyl-CoA  (intracellular)

20. hydrogen-peroxide:hydrogen-peroxide oxidoreductase, EC 1.11.1.21, 1.11.1.6
   2 H2O + dioxygen ⇌ 2 hydrogen peroxide  (intracellular)
   Genes: Clole_0145 or Clole_2655 or MetaCyc_GIWK_197_MONOMER or MetaCyc_GIWK_2768_MONOMER

21. 5,10-Methylenetetrahydrofolate:glycine hydroxymethyltransferase, EC 2.1.2.1
   (6R)-5,10-methylenetetrahydrofolate + H2O + glycine ⇌ L-serine + (6S)-5,6,7,8-tetrahydrofolate  (intracellular)
   Genes: Clole_1269 or MetaCyc_GIWK_3224_MONOMER or MetaCyc_GIWK_1367_MONOMER

22. L-Serine:glyoxylate aminotransferase, EC 2.6.1.45
   L-serine + glyoxylate ⇌ glycine + 3-hydroxypyruvate  (intracellular)
   Genes: Clole_1269

23. 10-Formyltetrahydrofolate amidohydrolase, EC 3.5.1.10
   H2O + 10-formyltetrahydrofolate(2-) ⇌ H(+) + formate + (6S)-5,6,7,8-tetrahydrofolate  (intracellular)

24. 4-hydroxy-2-oxoglutarate glyoxylate-lyase (pyruvate-forming), EC 4.1.1.3, 4.1.2.14, 4.1.3.16
   pyruvate + glyoxylate ⇌ 4-hydroxy-2-oxoglutarate(2-)  (intracellular)
   Genes: Clole_3857

Genes: Clole_3688, Clole_1766, MetaCyc_GIWK_1870_MONOMER, Clole_2194, Clole_4238, Clole_4245, MetaCyc_GIWK_4389_MONOMER, Clole_1269, MetaCyc_GIWK_3224_MONOMER, MetaCyc_GIWK_1367_MONOMER, Clole_0256, MetaCyc_GIWK_308_MONOMER, Clole_3857, Clole_4165, Clole_2718, MetaCyc_GIWK_2831_MONOMER, Clole_0684, Clole_1909, Clole_2606, MetaCyc_GIWK_2015_MONOMER, Clole_0145, Clole_2655, MetaCyc_GIWK_197_MONOMER, MetaCyc_GIWK_2768_MONOMER, Clole_4244, MetaCyc_GIWK_4388_MONOMER, MetaCyc_GIWK_1550_MONOMER, MetaCyc_GIWK_1794_MONOMER

Subsystem: Glyoxylate and dicarboxylate metabolism